Cardiolipin Biosynthesis CL(13:0/14:0/18:2(9Z,11Z)/i-21:0) (SMP0225614)

Organism: Homo sapiens
Category: Metabolite Pathway / Metabolic

Description
Cardiolipin (CL) is an important component of the inner mitochondrial membrane where it constitutes about 20% of the total lipid composition. It is essential for the optimal function of numerous enzymes that are involved in mitochondrial energy metabolism (Wikipedia). Cardiolipin biosynthesis occurs mainly in the mitochondria, but there also exists an alternative synthesis route for CDP-diacylglycerol that takes place in the endoplasmic reticulum. This second route may supplement this pathway. All membrane-localized enzymes are coloured dark green in the image. First, dihydroxyacetone phosphate (or glycerone phosphate) from glycolysis is used by the cytosolic enzyme glycerol-3-phosphate dehydrogenase [NAD(+)] to synthesize sn-glycerol 3-phosphate. Second, the mitochondrial outer membrane enzyme glycerol-3-phosphate acyltransferase esterifies an acyl-group to the sn-1 position of sn-glycerol 3-phosphate to form 1-acyl-sn-glycerol 3-phosphate (lysophosphatidic acid or LPA). Third, the enzyme 1-acyl-sn-glycerol-3-phosphate acyltransferase converts LPA into phosphatidic acid (PA or 1,2-diacyl-sn-glycerol 3-phosphate) by esterifying an acyl-group to the sn-2 position of the glycerol backbone. PA is then transferred to the inner mitochondrial membrane to continue cardiolipin synthesis. Fourth, magnesium-dependent phosphatidate cytidylyltransferase catalyzes the conversion of PA into CDP-diacylglycerol. Fifth, CDP-diacylglycerol--glycerol-3-phosphate 3-phosphatidyltransferase synthesizes phosphatidylglycerophosphate (PGP). Sixth, phosphatidylglycerophosphatase and protein-tyrosine phosphatase dephosphorylates PGP to form phosphatidylglycerol (PG). Last, cardiolipin synthase catalyzes the synthesis of cardiolipin by transferring a phosphatidyl group from a second CDP-diacylglycerol to PG. It requires a divalent metal cation cofactor.

Proteins
Glycerol-3-phosphate dehydrogenase [NAD(+)], cytoplasmic (GPD1, P21695); 1-Acyl-sn-glycerol-3-phosphate acyltransferase epsilon (AGPAT5, Q9NUQ2); Phosphatidate cytidylyltransferase 2 (CDS2, O95674); CDP-diacylglycerol--glycerol-3-phosphate 3-phosphatidyltransferase, mitochondrial (PGS1, Q32NB8); Phosphatidylglycerophosphatase and protein-tyrosine phosphatase 1 (PTPMT1, Q8WUK0); Cardiolipin synthase (CRLS1, Q9UJA2); Glycerol-3-phosphate acyltransferase

Genes in the diagram
GPAM

Metabolites
CDP-DG(18:2(9Z,11Z)/i-21:0); Coenzyme A; Cytidine monophosphate; Cytidine triphosphate; Dihydroxyacetone phosphate; Glycerol 3-phosphate; Hydrogen Ion; NAD; NADH; PG(16:0/16:0); Phosphate; Pyrophosphate; Tetradecanoyl-CoA ; Tridecanoyl-CoA; Water

Reactions among these elements
1. Dihydroxyacetone phosphate + NADH => Glycerol 3-phosphate + NAD; catalyst: Glycerol-3-phosphate dehydrogenase [NAD(+)], cytoplasmic (GPD1)

References
PMID 16678169, PMID 21173190, PMID 22409430, PMID 16460752, PMID 24549054, PMID 7772607, PMID 14702039, PMID 17974005